SRR9274659.asm1 (Gibbons-Lab/2021_microbiome_course_data): Metabolite Repair
Organism: an organism or community that the file does not name
8 reactions and 2 genes.
The model file names no subsystems; reactions are grouped by the subsystem or pathway that their identifiers have in BiGG, VMH, KEGG or MetaCyc, so a group may be only a fragment of its pathway.

1. NADH hydratase
   H2O + NADH → (R)-NADHX  (cytosol)
   Genes: k141_29_57 (can also be spontaneous)

2. NADHX epimerase
   Adenosine 5'-(3-{5-[(2S)-5-carbamoyl-2-hydroxy-3,4-dihydropyridin-1-yl]-5-deoxy-?-D-ribofuranosyl} dihydrogen diphosphate) ⇌ (R)-NADHX  (cytosol)
   Genes: k141_29_93

3. NADH hydratase
   H2O + NADH → Adenosine 5'-(3-{5-[(2S)-5-carbamoyl-2-hydroxy-3,4-dihydropyridin-1-yl]-5-deoxy-?-D-ribofuranosyl} dihydrogen diphosphate)  (cytosol)
   Genes: k141_29_57 (can also be spontaneous)

4. NADHX dehydratase
   ADP + Adenosine 5'-(3-{5-[(2S)-5-carbamoyl-2-hydroxy-3,4-dihydropyridin-1-yl]-5-deoxy-?-D-ribofuranosyl} dihydrogen diphosphate) → AMP + H+ + NADH + Phosphate  (cytosol)
   Genes: k141_29_93

5. NADPH hydratase
   H2O + NADPH → (R)-NADPHX  (cytosol)
   Genes: k141_29_57 (can also be spontaneous)

6. NADPHX epimerase
   (R)-NADPHX ⇌ (S)-NADPHX  (cytosol)
   Genes: k141_29_93

7. NADPHX dehydratase
   ADP + (S)-NADPHX → AMP + H+ + NADPH + Phosphate  (cytosol)
   Genes: k141_29_93

8. NADPH hydratase
   H2O + NADPH → (S)-NADPHX  (cytosol)
   Genes: k141_29_57 (can also be spontaneous)